Glycolysis / Gluconeogenesis in Synechococcus elongatus PCC 7942 = FACHB-805
Subsystem of synechococcus_standard (Robaina/cgem_galapagos), a genome-scale metabolic model of Synechococcus elongatus PCC 7942 = FACHB-805. It holds 17 reactions and 1 gene.
The model file names no subsystems; reactions are grouped by the subsystem or pathway that their identifiers have in BiGG, VMH, KEGG or MetaCyc, so a group may be only a fragment of its pathway.

1. Glycogen phosphorylase, EC 2.4.1.1
   1,4-alpha-D-glucan + Orthophosphate → Amylose + D-Glucose 1-phosphate  (cytosol)
   Genes: None [Synpcc7942_0244]

2. Glucose-1-phosphate adenylyltransferase, EC 2.7.7.27
   ATP + D-Glucose 1-phosphate + H+ → ADP-glucose + Diphosphate  (cytosol)
   Genes: None [Synpcc7942_0603]

3. Phosphoglycerate mutase, EC 5.4.2.1, 5.4.2.11, 5.4.2.12
   2-Phospho-D-glycerate ⇌ 3-Phospho-D-glycerate  (cytosol)
   Genes: None [Synpcc7942_0469] or None [Synpcc7942_2078]

4. Phosphoglycerate kinase, EC 2.7.2.3
   3-Phospho-D-glycerate + ATP ⇌ 3-Phospho-D-glyceroyl phosphate + ADP  (cytosol)
   Genes: None [Synpcc7942_1116]

5. Glyceraldehyde-3-phosphate dehydrogenase (NAD(P)+) (phosphorylating), EC 1.2.1.13, 1.2.1.59
   3-Phospho-D-glyceroyl phosphate + H+ + NADPH → D-Glyceraldehyde 3-phosphate + NADP+ + Orthophosphate  (cytosol)
   Genes: None [Synpcc7942_1742]

6. Fructose-bisphosphate aldolase, EC 4.1.2.13
   D-Fructose 1,6-bisphosphate ⇌ Glycerone phosphate + D-Glyceraldehyde 3-phosphate  (cytosol)
   Genes: None [Synpcc7942_1443]

7. Triose-phosphate isomerase, EC 5.3.1.1
   Glycerone phosphate ⇌ D-Glyceraldehyde 3-phosphate  (cytosol)
   Genes: None [Synpcc7942_1261]

8. Glyceraldehyde-3-phosphate dehydrogenase, EC 1.2.1.12, 1.2.1.59
   D-Glyceraldehyde 3-phosphate + NAD+ + Orthophosphate → 3-Phospho-D-glyceroyl phosphate + H+ + NADH  (cytosol)
   Genes: None [Synpcc7942_0245] or None [Synpcc7942_1939]

9. Alcohol dehydrogenase (glycerol/NADPH utilizing)
   D-Glyceraldehyde + H2O + NADP+ ⇌ D-Glycerate + 2 H+ + NADPH  (cytosol)
   Genes: None [Synpcc7942_0489]

10. Enolase, EC 4.2.1.11
   2-Phospho-D-glycerate ⇌ H2O + Phosphoenolpyruvate  (cytosol)
   Genes: None [Synpcc7942_0639]

11. Pyruvate kinase, EC 2.7.1.40
   ADP + H+ + Phosphoenolpyruvate → ATP + Pyruvate  (cytosol)
   Genes: None [Synpcc7942_0098]

12. Phosphoenolpyruvate synthase, EC 2.7.9.2
   ATP + H2O + Pyruvate → AMP + 2 H+ + Phosphoenolpyruvate + Orthophosphate  (cytosol)
   Genes: None [Synpcc7942_0781]

13. Pyruvate dehydrogenase, EC 1.2.1, 1.2.1.51, 1.2.4.1
   CoA + NAD+ + Pyruvate → Acetyl-CoA + CO2 + NADH  (cytosol)
   Genes: None [Synpcc7942_1068] and None [Synpcc7942_1198] and None [Synpcc7942_0143] and None [Synpcc7942_1944]

14. Hexokinase (D-glucose:ATP), EC 2.7.1.1, 2.7.1.2
   ATP + D-Glucose → ADP + D-Glucose 6-phosphate + H+  (cytosol)
   Genes: None [Synpcc7942_0221]

15. Glucose-6-phosphate isomerase, EC 5.3.1.9
   D-Glucose 6-phosphate ⇌ D-Fructose 6-phosphate  (cytosol)
   Genes: None [Synpcc7942_2029]

16. Phosphofructokinase, EC 2.7.1.11
   ATP + D-Fructose 6-phosphate → ADP + D-Fructose 1,6-bisphosphate + H+  (cytosol)
   Genes: None [Synpcc7942_0592]

17. Fructose-bisphosphatase, EC 3.1.3.11
   D-Fructose 1,6-bisphosphate + H2O → D-Fructose 6-phosphate + Orthophosphate  (cytosol)
   Genes: None [Synpcc7942_0505] or None [Synpcc7942_2335]